One subsystem of RA7 (SystemsBioinformatics/pub-data), a genome-scale metabolic model of Pseudomonas putida KT2440: 9 reactions and 10 genes.

1. 3,4 dihydroxy-2-butanone-4-phosphate synthase;3,4-dihydroxy-2-butanone-4-phosphate synthase;3,4-dihydroxy-2-butanone 4-phosphate synthase, EC 4.1.99.12
   D-ribulose 5-phosphate -> 1-deoxy-L-glycero-tetrulose 4-phosphate + formate + H+  (system)
   Genes: PP_0516 or PP_0530 or PP_3813

2. 6,7-dimethyl-8-ribityllumazine synthase, EC 2.5.1.78
   5-amino-6-(D-ribitylamino)uracil + 1-deoxy-L-glycero-tetrulose 4-phosphate -> 6,7-dimethyl-8-(1-D-ribityl)lumazine + H+ + phosphate + 2 H2O  (system)
   Genes: PP_0517

3. riboflavine synthetase;riboflavin synthase;riboflaving synthase, EC 2.5.1.9
   2 6,7-dimethyl-8-(1-D-ribityl)lumazine + H+ -> 5-amino-6-(D-ribitylamino)uracil + riboflavin  (system)
   Genes: PP_0515 or PP_2916

4. riboflavin kinase, EC 2.7.1.26
   ATP + riboflavin -> ADP + FMN + H+  (system)
   Genes: PP_0602

5. FAD synthetase;FMN adenylyltransferase, EC 2.7.7.2
   ATP + FMN + H+ -> FAD + diphosphate  (system)
   Genes: PP_0602

6. GTP cyclohydrolase II, EC 3.5.4.25
   GTP + 3 H2O -> 2,5-diamino-6-(5-phospho-D-ribosylamino)pyrimidin-4(3H)-one + formate + diphosphate + 2 H+  (system)
   Genes: PP_0516 or PP_0522 or PP_3813

7. diaminohydroxyphosphoribosylaminopyrimidine deaminase, EC 3.5.4.26
   2,5-diamino-6-(5-phospho-D-ribosylamino)pyrimidin-4(3H)-one + H+ + H2O -> ammonium + 5-amino-6-(5-phospho-D-ribosylamino)uracil  (system)
   Genes: PP_0514

8. 5-amino-6-(5-phosphoribosylamino)uracil reductase, EC 1.1.1.193
   5-amino-6-(5-phospho-D-ribosylamino)uracil + NADPH + H+ -> 5-amino-6-(5-phospho-D-ribitylamino)uracil + NADP+  (system)
   Genes: PP_0514

9. 5-amino-6-(5-phospho-D-ribitylamino)uracil phosphatase, EC 3.1.3.104
   5-amino-6-(5-phospho-D-ribitylamino)uracil + H2O -> 5-amino-6-(D-ribitylamino)uracil + phosphate  (system)
   Genes: PP_5231

Genes: PP_0602, PP_5231, PP_0514, PP_0517, PP_0515, PP_2916, PP_0516, PP_0530, PP_3813, PP_0522

Subsystem: flavin biosynthesis I (bacteria and plants)